Phospholipid Biosynthesis CL(14:0/16:0/18:1(9Z)/14:0) (PW633701)

Organism: Bacteroides plebeius
Category: Metabolic
Propagated by homology from PW001037

Summary:
Phospholipids are membrane components in E. coli. The major phospholipids of E. coli are phosphatidylethanolamine, phosphatidylglycerol, and cardiolipin. All phospholipids contain sn-glycerol-3-phosphate esterified with fatty acids at the sn-1 and sn-2 positions. The reaction starts from a glycerone phosphate (dihydroxyacetone phosphate) produced in glycolysis. The glycerone phosphate is transformed into an sn-glycerol 3-phosphate (glycerol 3 phosphate) by NADPH-driven glycerol-3-phosphate dehydrogenase. sn-Glycerol 3-phosphate is transformed to a 1-acyl-sn-glycerol 3-phosphate (lysophosphatidic acid). This can be achieved by an sn-glycerol-3-phosphate acyltransferase that interacts either with a long-chain acyl-CoA or with an acyl-[acp]. The 1-acyl-sn-glycerol 3-phosphate is transformed into a 1,2-diacyl-sn-glycerol 3-phosphate (phosphatidic acid) through a 1-acylglycerol-3-phosphate O-acyltransferase. This compound is then converted into a CPD-diacylglycerol through a CTP phosphatidate cytididyltransferase. CPD-diacylglycerol can be transformed either into an L-1-phosphatidylserine or an L-1-phosphatidylglycerol-phosphate through a phosphatidylserine synthase or a phosphatidylglycerophosphate synthase, respectively. The L-1-phosphatidylserine transforms into L-1-phosphatidylethanolamine through a phosphatidylserine decarboxylase. On the other hand, L-1-phosphatidylglycerol-phosphate gets transformed into an L-1-phosphatidyl-glycerol through a phosphatidylglycerophosphatase. These 2 products combine to produce a cardiolipin and an ethanolamine. The L-1 phosphatidyl-glycerol can also interact with cardiolipin synthase resulting in a glycerol and a cardiolipin.